Fatty Acid Degradation in an organism or community that the file does not name
Subsystem of HOT1A3_Union_nogap_model_SEED_model (wosnat/HOT1A3-model), a genome-scale metabolic model of an organism or community that the file does not name. It holds 15 reactions and 34 genes.
The model file names no subsystems; reactions are grouped by the subsystem or pathway that their identifiers have in BiGG, VMH, KEGG or MetaCyc, so a group may be only a fragment of its pathway.

reaction | equation | compartment | EC | gene rule | PMID
Acetyl-CoA:acetyl-CoA C-acetyltransferase | 2 Acetyl-CoA → CoA + Acetoacetyl-CoA | cytosol_0 | 2.3.1.9 | ACZ81_RS02645 or ACZ81_RS08655 or ACZ81_RS06155 or ACZ81_RS15810 or ACZ81_RS08280 | -
(S)-3-Hydroxybutanoyl-CoA:NAD+ oxidoreductase | NAD + (S)-3-Hydroxybutyryl-CoA ⇌ NADH + H+ + Acetoacetyl-CoA | cytosol_0 | 1.1.1.211, 1.1.1.35 | ACZ81_RS06160 or ACZ81_RS02650 or ACZ81_RS09365 or ACZ81_RS08650 | -
(S)-3-Hydroxybutanoyl-CoA hydro-lyase | (S)-3-Hydroxybutyryl-CoA → H2O + Crotonyl-CoA | cytosol_0 | 4.2.1.-, 4.2.1.17, 4.2.1.55 | ACZ81_RS02650 or ACZ81_RS12490 or ACZ81_RS00075 or ACZ81_RS06280 or ACZ81_RS14040 or ACZ81_RS11020 or ACZ81_RS08710 or ACZ81_RS06160 | -
Butanoyl-CoA:oxygen 2-oxidoreductase | Crotonyl-CoA + FADH2 → FAD + H+ + Butyryl-CoA | cytosol_0 | 1.3.3.6, 1.3.8.1, 1.3.99.- | ACZ81_RS08660 or ACZ81_RS14115 or ACZ81_RS11100 or ACZ81_RS03205 or ACZ81_RS09955 or ACZ81_RS11295 or ACZ81_RS13940 or ACZ81_RS10835 or ACZ81_RS08270 or ACZ81_RS00445 | -
Octanoyl-CoA:oxygen 2-oxidoreductase | FAD + H+ + Octanoyl-CoA ⇌ FADH2 + (2E)-Octenoyl-CoA | cytosol_0 | 1.3.3.6, 1.3.99.-, 1.3.99.13 | ACZ81_RS10835 or ACZ81_RS00445 or ACZ81_RS08660 or ACZ81_RS14115 or ACZ81_RS11100 or ACZ81_RS03205 or ACZ81_RS09955 or ACZ81_RS11295 or ACZ81_RS13940 | -
Lauroyl-CoA:(acceptor) 2,3-oxidoreductase | FAD + H+ + Lauroyl-CoA ⇌ FADH2 + (2E)-Dodecenoyl-CoA | cytosol_0 | 1.3.3.6, 1.3.99.-, 1.3.99.13 | ACZ81_RS00445 or ACZ81_RS11295 or ACZ81_RS13940 or ACZ81_RS10835 | -
Hexadecanol:NAD+ oxidoreductase | NAD + Hexadecanol ⇌ NADH + H+ + Hexadecanal | cytosol_0 | 1.1.1.164, 1.1.1.192 | ACZ81_RS01595 | -
Palmitaldehyde:NAD+ oxidoreductase | H2O + NAD + Hexadecanal ⇌ NADH + 2 H+ + Palmitate | cytosol_0 | 1.2.1.48 | ACZ81_RS15990 | -
Decanoyl-CoA:(acceptor) 2,3-oxidoreductase | FAD + H+ + Decanoyl-CoA ⇌ FADH2 + (2E)-Decenoyl-CoA | cytosol_0 | 1.3.3.6, 1.3.99.-, 1.3.99.13 | ACZ81_RS10835 or ACZ81_RS00445 or ACZ81_RS14115 or ACZ81_RS08660 or ACZ81_RS11100 or ACZ81_RS03205 or ACZ81_RS11295 or ACZ81_RS09955 or ACZ81_RS13940 | -
primary_alcohol:NAD+ oxidoreductase | NAD + 1-Alcohol ⇌ NADH + H+ + RCHO | cytosol_0 | 1.1.1.1, 1.1.1.71 | ACZ81_RS15785 or ACZ81_RS15075 or ACZ81_RS08955 or ACZ81_RS01595 or ACZ81_RS11285 or ACZ81_RS07000 or ACZ81_RS02770 | -
cis,cis-3,6-Dodecadienoyl-CoA delta3-cis-delta2-trans-isomerase | cis,cis-3,6-Dodecadienoyl-CoA ⇌ trans,cis-Lauro-2,6-dienoyl-CoA | cytosol_0 | 5.3.3.8 | ACZ81_RS02650 or ACZ81_RS06280 | -
Tetradecanoyl-CoA:(acceptor) 2,3-oxidoreductase | FAD + H+ + Myristoyl-CoA ⇌ FADH2 + (2E)-Tetradecenoyl-CoA | cytosol_0 | 1.3.3.6, 1.3.99.-, 1.3.99.13 | ACZ81_RS03205 or ACZ81_RS08660 or ACZ81_RS14115 or ACZ81_RS11100 or ACZ81_RS09955 or ACZ81_RS11295 or ACZ81_RS13940 or ACZ81_RS10835 or ACZ81_RS00445 | -
(S)-3-Hydroxybutanoyl-CoA 3-epimerase | (S)-3-Hydroxybutyryl-CoA ⇌ (R)-3-Hydroxybutanoyl-CoA | cytosol_0 | 5.1.2.3 | ACZ81_RS09960 or ACZ81_RS02650 or ACZ81_RS06160 | -
Palmitoyl-CoA:oxygen 2-oxidoreductase | FAD + H+ + Palmitoyl-CoA ⇌ FADH2 + (2E)-Hexadecenoyl-CoA | cytosol_0 | 1.3.3.6, 1.3.8.9, 1.3.99.- | ACZ81_RS03205 or ACZ81_RS11100 or ACZ81_RS14115 or ACZ81_RS08660 or ACZ81_RS13940 or ACZ81_RS09955 or ACZ81_RS11295 or ACZ81_RS10835 or ACZ81_RS00445 | -
Hexanoyl-CoA:(acceptor) 2,3-oxidoreductase | FAD + H+ + Hexanoyl-CoA ⇌ FADH2 + (2E)-Hexenoyl-CoA | cytosol_0 | 1.3.3.6, 1.3.8.1, 1.3.99.- | ACZ81_RS11100 or ACZ81_RS08660 or ACZ81_RS14115 or ACZ81_RS03205 or ACZ81_RS13940 or ACZ81_RS09955 or ACZ81_RS11295 or ACZ81_RS10835 or ACZ81_RS00445 | -